One subsystem of AGORA2 Escherichia coli 174750, a genome-scale metabolic model of Escherichia coli 174750, version 2.01: 184 reactions and 3 genes.

- 1-hydroxy S-ibuprofen-glucuronide + H2O → 1-hydroxy S-ibuprofen + D-glucuronate + H+ in the cytosol. 1-hydroxy S-ibuprofen beta-glucuronidase, encoded by 1125634.3.2106_56.peg.
- 1-OH-midazolam-glucuronide + H2O → 1-OH-midazolam + D-glucuronate in the cytosol. 1-OH-midazolam-glucuronide beta-glucuronidase, encoded by 1125634.3.2106_56.peg.
- 2-hydroxy-atorvastatin-acyl-glucuronide + H2O → 2-hydroxy-atorvastatin-acid / ortho-hydroxy-atorvastatin acid + D-glucuronate + H+ in the cytosol. 2-hydroxy-atorvastatin-acyl-glucuronide beta-glucuronidase, encoded by 1125634.3.2106_56.peg.
- 2-hydroxy-atorvastatin-lactone-glucuronide + H2O → 2-hydroxy-atorvastatin-lactone / ortho-hydroxy-atorvastatin lactone + D-glucuronate in the cytosol. 2-hydroxy-atorvastatin-lactone-glucuronide beta-glucuronidase, encoded by 1125634.3.2106_56.peg.
- 2-hydroxy S-ibuprofen-glucuronide + H2O → 2-hydroxy-S-ibuprofen + D-glucuronate + H+ in the cytosol. 2-hydroxy-S-ibuprofen beta-glucuronidase, encoded by 1125634.3.2106_56.peg.
- 2-Hydroxy Carbamazepine Glucuronide + H2O → 2-Hydroxycarbamazepine + D-glucuronate in the cytosol. 2-Hydroxy Carbamazepine Glucuronide beta-glucuronidase, encoded by 1125634.3.2106_56.peg.
- 2-Hydroxymetronidazole Glucuronide + H2O → 2-Hydroxymetronidazole + D-glucuronate in the cytosol. 2-Hydroxymetronidazole Glucuronide beta-glucuronidase, encoded by 1125634.3.2106_56.peg.
- 3-hydroxy S-ibuprofen-glucuronide + H2O → 3-hydroxy S-ibuprofen + D-glucuronate + H+ in the cytosol. 3-hydroxy S-ibuprofen beta-glucuronidase, encoded by 1125634.3.2106_56.peg.
- 3-Hydroxy Carbamazepine Glucuronide + H2O → 3-Hydroxycarbamazepine + D-glucuronate in the cytosol. 3-Hydroxy Carbamazepine Glucuronide beta-glucuronidase, encoded by 1125634.3.2106_56.peg.
- 3-Hydroxydesloratadine Glucuronide + H2O → 3-Hydroxydesloratadine + D-glucuronate in the cytosol. 3-Hydroxydesloratadine Glucuronide beta-glucuronidase, encoded by 1125634.3.2106_56.peg.
- 3-Hydroxy N-Desethylamiodarone Glucuronide (3-Hydroxy_MDEA_Glc) (M15) + H2O → 3-Hydroxy N-Desethylamiodarone (3-Hydroxy_MDEA) (M8) + D-glucuronate in the cytosol. 3-Hydroxy N-Desethylamiodarone Glucuronide (3-Hydroxy_MDEA_Glc) (M15) beta-glucuronidase, encoded by 1125634.3.2106_56.peg.
- 3-Hydroxymorphinan O-Glucuronide + H2O → 3-Hydroxymorphinan + D-glucuronate in the cytosol. 3-Hydroxymorphinan O-Glucuronide beta-glucuronidase, encoded by 1125634.3.2106_56.peg.
- 4-Dehydroxytempol 1-O-Glucuronide + H2O → 4-Dehydroxytempol + D-glucuronate + H+ in the cytosol. 4-Dehydroxytempol 1-O-Glucuronide beta-glucuronidase, encoded by 1125634.3.2106_56.peg.
- 4-OH-midazolam-glucuronide + H2O → 4-OH-midazolam + D-glucuronate in the cytosol. 4-OH-midazolam-glucuronide beta-glucuronidase, encoded by 1125634.3.2106_56.peg.
- 4-Hydroxydiclofenac Glucuronide + H2O → 4-Hydroxydiclofenac + D-glucuronate + H+ in the cytosol. 4-Hydroxydiclofenac Glucuronide beta-glucuronidase, encoded by 1125634.3.2106_56.peg.
- 4-Hydroxybenzyl Ketoprofen Glucuronide + H2O → 4-Hydroxybenzyl Ketoprofen + D-glucuronate + H+ in the cytosol. 4-Hydroxybenzyl Ketoprofen Glucuronide beta-glucuronidase, encoded by 1125634.3.2106_56.peg.
- 4-Hydroxy Levamisole Glucuronide + H2O → 4-Hydroxy Levamisole (M1) + D-glucuronate in the cytosol. 4-Hydroxy Levamisole Glucuronide beta-glucuronidase, encoded by 1125634.3.2106_56.peg.
- 4-Hydroxymethamphetamine Glucuronide + H2O → 4-Hydroxymethamphetamine + D-glucuronate + H+ in the cytosol. 4-Hydroxymethamphetamine Glucuronide beta-glucuronidase, encoded by 1125634.3.2106_56.peg.
- 4-Hydroxypropranolol Glucuronide + H2O → 4-Hydroxypropanolol + D-glucuronate in the cytosol. 4-Hydroxypropranolol Glucuronide beta-glucuronidase, encoded by 1125634.3.2106_56.peg.
- 4-Hydroxy Triazolam Glucuronide + H2O → 4-Hydroxytriazolam + D-glucuronate in the cytosol. 4-Hydroxy Triazolam Glucuronide beta-glucuronidase, encoded by 1125634.3.2106_56.peg.
- 4-Hydroxyvoriconazole Glucuronide + H2O → 4-Hydroxyvoriconazole + D-glucuronate + H+ in the cytosol. 4-Hydroxyvoriconazole Glucuronide beta-glucuronidase, encoded by 1125634.3.2106_56.peg.
- 5-hydroxy-fluvastatin-glucuronide + H2O → 5-hydroxy-fluvastatin + D-glucuronate in the cytosol. 5-hydroxy-fluvastatin-glucuronide beta-glucuronidase, encoded by 1125634.3.2106_56.peg.
- 5-Hydroxy-Sulfapyridine-O-Glucuronide + H2O → 5-Hydroxy-Sulfapyridine + D-glucuronate + H+ in the cytosol. 5-Hydroxy-Sulfapyridine-O-Glucuronide beta-glucuronidase, encoded by 1125634.3.2106_56.peg.
- 6-beta-OH-gliclazide-glucuronide + H2O → 6-beta-OH-gliclazide + D-glucuronate in the cytosol. 6-beta-OH-gliclazide-glucuronide beta-glucuronidase, encoded by 1125634.3.2106_56.peg.
- 6-hydroxy-fluvastatin-glucuronide + H2O → 6-hydroxy-fluvastatin + D-glucuronate in the cytosol. 6-hydroxy-fluvastatin-glucuronide beta-glucuronidase, encoded by 1125634.3.2106_56.peg.
- 7-beta-OH-gliclazide-glucuronide + H2O → 7-beta-OH-gliclazide + D-glucuronate in the cytosol. 7-beta-OH-gliclazide beta-glucuronidase, encoded by 1125634.3.2106_56.peg.
- 7-hydroxy-Efavirenz Glucuronide + H2O → 7-hydroxy-Efavirenz + D-glucuronate + H+ in the cytosol. 7-hydroxy-Efavirenz Glucuronide beta-glucuronidase, encoded by 1125634.3.2106_56.peg.
- 8,14-Dihydroxyefavirenz Glucuronide + H2O → 8,14-Dihydroxyefavirenz + D-glucuronate + H+ in the cytosol. 8 14-Dihydroxyefavirenz Glucuronide beta-glucuronidase, encoded by 1125634.3.2106_56.peg.
- 8-hydroxy-Efavirenz Glucuronide + H2O → 8-hydroxy-Efavirenz + D-glucuronate + H+ in the cytosol. 8-hydroxy-Efavirenz Glucuronide beta-glucuronidase, encoded by 1125634.3.2106_56.peg.
- 5-Aminosalicylic Acid (Mesalamine) + Acetyl-CoA → N-Acetyl-5-Aminosalicylic Acid + CoA in the cytosol. 5-aminosalicylic acid acetylation, encoded by 1125634.3.1966_48.peg.
- Acetaminophen glucuronide + H2O → acetaminophen/ paracetamol + D-glucuronate in the cytosol. Acetaminophen glucuronide beta-glucuronidase, encoded by 1125634.3.2106_56.peg.
- Acetaminophen Glucuronide + H2O → acetaminophen/ paracetamol + D-glucuronate in the cytosol. Acetaminophen Glucuronide beta-glucuronidase, encoded by 1125634.3.2106_56.peg.
- Acetyl 4-Aminobenzoylglycine Glucuronide + H2O → Acetyl 4-Aminobenzoylglycine + D-glucuronate in the cytosol. Acetyl 4-Aminobenzoylglycine Glucuronide beta-glucuronidase, encoded by 1125634.3.2106_56.peg.
- O2 [periplasm] + R788 (Fostamatinib) [periplasm] → CO2 [periplasm] + H+ [cytosol] + phosphate [cytosol] + R406 [periplasm]. Glycerone Phosphate Phosphohydrolase (Fostamatinib), periplasmatic, no gene assigned.
- 4-Hydroxyalprazolam Glucuronide + H2O → 4-Hydroxyalprazolam + D-glucuronate in the cytosol. 4-Hydroxyalprazolam Glucuronide beta-glucuronidase, encoded by 1125634.3.2106_56.peg.
- Alpha-Hydroxyalprazolam Glucuronide + H2O → Alpha-Hydroxyalprazolam + D-glucuronate in the cytosol. Alpha-Hydroxyalprazolam Glucuronide beta-glucuronidase, encoded by 1125634.3.2106_56.peg.
- Desmethylalfentanil Glucuronide (AM14 Glucuronide) + H2O → Desmethylalfentanil (AM14) + D-glucuronate + H+ in the cytosol. Desmethylalfentanil Glucuronide (AM14 Glucuronide) beta-glucuronidase, encoded by 1125634.3.2106_56.peg.
- AM1c-glucuronide (cyclosporine) + H2O → AM1c (cyclosporine) + D-glucuronate in the cytosol. AM1c-glucuronide (cyclosporine) beta-glucuronidase, encoded by 1125634.3.2106_56.peg.
- N-(4-Hydroxyphenyl)Propanamide Glucuronide (AM5 Glucuronide) + H2O → N-(4-Hydroxyphenyl)Propanamide (AM5) + D-glucuronate + H+ in the cytosol. N-(4-Hydroxyphenyl)Propanamide Glucuronide (AM5 Glucuronide) beta-glucuronidase, encoded by 1125634.3.2106_56.peg.
- Desmethylnoralfentanil Glucuronide (AM6 Glucuronide) + H2O → Desmethylnoralfentanil (AM6) + D-glucuronate + H+ in the cytosol. Desmethylnoralfentanil Glucuronide (AM6 Glucuronide) beta-glucuronidase, encoded by 1125634.3.2106_56.peg.
- Carboxylamiodarone Glucuronide (M19) + H2O → Carboxylamiodarone (M12) + D-glucuronate + H+ in the cytosol. Carboxylamiodarone Glucuronide (M19) beta-glucuronidase, encoded by 1125634.3.2106_56.peg.
- Amiodarone Glucuronide (M16) + H2O → Amiodarone + D-glucuronate + H+ in the cytosol. Amiodarone Glucuronide (M16) beta-glucuronidase, encoded by 1125634.3.2106_56.peg.
- Amantadine M6 Glucuronide + H2O → Oxidation Product Of M3 M6 + D-glucuronate in the cytosol. Amantadine M6 Glucuronide beta-glucuronidase, encoded by 1125634.3.2106_56.peg.
- 4-Aminobenzoylglycine Glucuronide + H2O → 4-Aminobenzoylglycine + D-glucuronate in the cytosol. 4-Aminobenzoylglycine Glucuronide beta-glucuronidase, encoded by 1125634.3.2106_56.peg.
- atorvastatin-acyl-glucuronide / G2 → atorvastatin-lactone + D-glucuronate in the cytosol. atorvastatin-acyl-glucuronide / G2 beta-glucuronidase, encoded by 1125634.3.2106_56.peg.
- atorvastatin-ether-glucuronide -G1 + 2 H2O → atorvastatin-acid + 2 D-glucuronate in the cytosol. atorvastatin-ether-glucuronide -G1 beta-glucuronidase, encoded by 1125634.3.2106_56.peg.
- atorvastatin-lactone-ether-glucuronide / G3 + H2O → atorvastatin-lactone + D-glucuronate in the cytosol. atorvastatin-lactone-ether-glucuronide / G3 beta-glucuronidase, encoded by 1125634.3.2106_56.peg.
- Bis-(P-Hydroxy-Phenyl)-Pyridyl-2-Methane Glucuronide + H2O → (Bis-(P-Hydroxyphenyl)-Pyridyl-2-Methane + D-glucuronate + H+ in the cytosol. Bis-(P-Hydroxy-Phenyl)-Pyridyl-2-Methane Glucuronide beta-glucuronidase, encoded by 1125634.3.2106_56.peg.
- BILR M10 + H2O → BILR 355 + D-glucuronate + H+ in the cytosol. BILR M10 beta-glucuronidase, encoded by 1125634.3.2106_56.peg.
- BILR M12 + H2O → BILR M7 + D-glucuronate + H+ in the cytosol. BILR M12 beta-glucuronidase, encoded by 1125634.3.2106_56.peg.
- BILR M15 + H2O → BILR M14 + D-glucuronate + H+ in the cytosol. BILR M15 beta-glucuronidase, encoded by 1125634.3.2106_56.peg.
- BILR M16 + H2O → BILR 355 + D-glucuronate + H+ in the cytosol. BILR M16 beta-glucuronidase, encoded by 1125634.3.2106_56.peg.
- Bosentan Glucuronide + H2O → Bosentan + D-glucuronate + H+ in the cytosol. Bosentan Glucuronide beta-glucuronidase, encoded by 1125634.3.2106_56.peg.
- Benzoic Acid Glucuronide + H2O → benzoate + D-glucuronate + H+ in the cytosol. Benzoic Acid Glucuronide beta-glucuronidase, encoded by 1125634.3.2106_56.peg.
- Chloramphenicol [periplasm] + H+ [cytosol] + NADPH [cytosol] ⇌ H2O [cytosol] + NADP+ [cytosol] + Nitrosochloramphenicol [periplasm]. Chloramphenicol Microbiota nitroreduction, periplasmatic, no gene assigned.
- S-carboxy ibuprofen glucuronide + H2O → S-carboxy ibuprofen + D-glucuronate + H+ in the cytosol. S-carboxy ibuprofen beta-glucuronidase, encoded by 1125634.3.2106_56.peg.
- Carbamazepine Glucuronide + H2O → Carbamazepine + D-glucuronate in the cytosol. Carbamazepine Glucuronide beta-glucuronidase, encoded by 1125634.3.2106_56.peg.
- 4 H+ [cytosol] + 0.5 O2 [cytosol] + Ubiquinol-8 [cytosol] → H2O [cytosol] + 4 H+ [periplasm] + Ubiquinone-8 [cytosol]. Cytochrome Cbb3 oxidase (Ubiquinol), periplasmatic, no gene assigned.
- CD6168 Glucuronide + H2O → CD6168 + D-glucuronate + 2 H+ in the cytosol. CD6168 Glucuronide beta-glucuronidase, encoded by 1125634.3.2106_56.peg.
- Chloramphenicol 3-Glucuronide + H2O → Chloramphenicol + D-glucuronate in the cytosol. Chloramphenicol 3-Glucuronide beta-glucuronidase, encoded by 1125634.3.2106_56.peg.
- Carboxycelecoxib Glucuronide + H2O → Carboxycelecoxib + D-glucuronate + H+ in the cytosol. Carboxycelecoxib Glucuronide beta-glucuronidase, encoded by 1125634.3.2106_56.peg.
- Celecoxib Glucuronide + H2O → Celecoxib + D-glucuronate in the cytosol. Celecoxib Glucuronide beta-glucuronidase, encoded by 1125634.3.2106_56.peg.
- Clopidogrel Acyl-Beta-D-Glucuronide + H2O → Clopidogrel Carboxylic Acid + D-glucuronate in the cytosol. Clopidogrel Acyl-Beta-D-Glucuronide beta-glucuronidase, encoded by 1125634.3.2106_56.peg.
- cerivastatin-M1-glucuronide + H2O → cerivastatin-M1 + D-glucuronate in the cytosol. cerivastatin-M1-glucuronide beta-glucuronidase, encoded by 1125634.3.2106_56.peg.
- cerivastatin-M23-glucuronide + H2O → cerivastatin-M23 + D-glucuronate in the cytosol. cerivastatin-M23-glucuronide beta-glucuronidase, encoded by 1125634.3.2106_56.peg.
- Clonazepam [periplasm] + 3 H+ [cytosol] + 3 NADPH [cytosol] ⇌ 7-Aminoclonazepam [periplasm] + 2 H2O [cytosol] + 3 NADP+ [cytosol]. Clonazepam Microbiota nitroreduction, periplasmatic, no gene assigned.
- Deaminated Amiodarone Glucuronide (M14) + H2O → Deaminated Amiodarone (M5) + D-glucuronate in the cytosol. Deaminated Amiodarone Glucuronide (M14) beta-glucuronidase, encoded by 1125634.3.2106_56.peg.
- Diclofenac Acyl Glucuronide + H2O → Diclofenac + D-glucuronate + H+ in the cytosol. Diclofenac Acyl Glucuronide beta-glucuronidase, encoded by 1125634.3.2106_56.peg.
- Di-N-Desethylamiodarone Glucuronide Conjugate (DDEA_Glc) + H2O → Di-N-Desethylamiodarone (DDEA) + D-glucuronate in the cytosol. Di-N-Desethylamiodarone Glucuronide Conjugate (DDEA_Glc) beta-glucuronidase, encoded by 1125634.3.2106_56.peg.
- Desmethylastemozole Glucuronide + H2O → Desmethylastemizole + D-glucuronate in the cytosol. Desmethylastemozole Glucuronide beta-glucuronidase, encoded by 1125634.3.2106_56.peg.
- Digoxin 16-Glucuronide + H2O → Digoxin + D-glucuronate + H+ in the cytosol. Digoxin 16-Glucuronide beta-glucuronidase, encoded by 1125634.3.2106_56.peg.
- Deleobuvir Glucuronide + H2O → Deleobuvir + D-glucuronate + 2 H+ in the cytosol. Deleobuvir Glucuronide beta-glucuronidase, encoded by 1125634.3.2106_56.peg.
- Donepezil Metabolite M11 + H2O → 6-O-Desmethyldonepezil + D-glucuronate in the cytosol. Donepezil Metabolite M11 beta-glucuronidase, encoded by 1125634.3.2106_56.peg.
- Donepezil Metabolite M12 + H2O → 5-O-Desmethyl Donepezil + D-glucuronate in the cytosol. Donepezil Metabolite M12 beta-glucuronidase, encoded by 1125634.3.2106_56.peg.
- Donepezil Metabolite M13 + H2O → Donepezil Metabolite M9 + D-glucuronate in the cytosol. Donepezil Metabolite M13 beta-glucuronidase, encoded by 1125634.3.2106_56.peg.
- Donepezil Metabolite M14 + H2O → Donepezil Metabolite M9 + D-glucuronate in the cytosol. Donepezil Metabolite M14 beta-glucuronidase, encoded by 1125634.3.2106_56.peg.
- Etravarine Dihydroxylated Glucuronide + H2O → Etravarine Dihydroxylated (M4, M5, M6) + D-glucuronate + H+ in the cytosol. Etravarine Dihydroxylated Glucuronide beta-glucuronidase, encoded by 1125634.3.2106_56.peg.
- Dihydroxyvoriconazole Glucuronide + H2O → Dihydroxyvoriconazole + D-glucuronate + H+ in the cytosol. Dihydroxyvoriconazole Glucuronide beta-glucuronidase, encoded by 1125634.3.2106_56.peg.
- Dextrorphan O-Glucuronide + H2O → Dextrorphan + D-glucuronate + H+ in the cytosol. Dextrorphan O-Glucuronide beta-glucuronidase, encoded by 1125634.3.2106_56.peg.
- Efavirenz Glucuronide + H2O → Efavirenz + D-glucuronate + H+ in the cytosol. Efavirenz Glucuronide beta-glucuronidase, encoded by 1125634.3.2106_56.peg.
- Eltrombopag Glucuronide (M2) + H2O → Eltrombopag + D-glucuronate + H+ in the cytosol. Eltrombopag Glucuronide (M2) beta-glucuronidase, encoded by 1125634.3.2106_56.peg.
- Eltrombopag M4 (Glucuronide Conjugate) + H2O → D-glucuronate + H+ + Sb_Y (Intermediate Of M4) in the cytosol. Eltrombopag M4 (Glucuronide Conjugate) beta-glucuronidase, encoded by 1125634.3.2106_56.peg.
- 17beta-estradiol 3-glucosiduronic acid + H2O → Estradiol c + D-glucuronate + H+ in the cytosol. Estradiol-17-glucuronide beta-glucuronidase, encoded by 1125634.3.2106_56.peg.
- 16-Glucuronide-estriol + H2O → Estriol c + D-glucuronate + H+ in the cytosol. Estriol-16-glucuronide beta-glucuronidase, encoded by 1125634.3.2106_56.peg.
- estrone 3-glucosiduronic acid + H2O → Estrone cytosol + D-glucuronate + H+ in the cytosol. Estrone-3-glucuronide beta-glucuronidase, encoded by 1125634.3.2106_56.peg.
- Ezetimibe Glucuronide + H2O → Ezetimibe + D-glucuronate in the cytosol. Ezetimibe Glucuronide beta-glucuronidase, encoded by 1125634.3.2106_56.peg.
- 5-Fluorocytosine + H2O + H+ → 5-Fluorouracil + Ammonium in the cytosol. Cytosine Deaminase (5-Fluorocytosine), encoded by 1125634.3.837.peg.
- 5-Fluorocytosine + H2O + H+ → 5-Fluorouracil + Ammonium in the periplasm. Cytosine Deaminase (5-Fluorocytosine), periplasmatic, no gene assigned.
- fluvstatin-glucuronide + H2O → fluvastatin + D-glucuronate in the cytosol. fluvstatin-glucuronide beta-glucuronidase, encoded by 1125634.3.2106_56.peg.
- des-isopropyl-dihydro-fluvastatin-tetranor-glucuronide + H2O → des-isopropyl-dihydro-fluvastatin-tetranor + D-glucuronate in the cytosol. des-isopropyl-dihydro-fluvastatin-tetranor-glucuronide beta-glucuronidase, encoded by 1125634.3.2106_56.peg.
- Galantamine Glucuronide + H2O → D-glucuronate + Galantamine in the cytosol. Galantamine Glucuronide beta-glucuronidase, encoded by 1125634.3.2106_56.peg.
- Gemfibrozil 1-O-Beta-Glucuronide + H2O → D-glucuronate + Gemfibrozil + H+ in the cytosol. Gemfibrozil 1-O-Beta-Glucuronide beta-glucuronidase, encoded by 1125634.3.2106_56.peg.
- M3 Glucuronide + H2O → D-glucuronate + Gemfibrozil M3 (Benzoic Acid Metabolite) + H+ in the cytosol. M3 Glucuronide beta-glucuronidase, encoded by 1125634.3.2106_56.peg.
- M2 Glucuronide + H2O → D-glucuronate + Gemfibrozil M2 (Benzyl Alcohol Metabolite) + H+ in the cytosol. M2 Glucuronide beta-glucuronidase, encoded by 1125634.3.2106_56.peg.
- M1 Glucuronide + H2O → D-glucuronate + Gemfibrozil M1 (4-Ring Hydroxylated Metabolite) + H+ in the cytosol. M1 Glucuronide beta-glucuronidase, encoded by 1125634.3.2106_56.peg.
- glucuronide-thiomethyl-acetaminophen conjugate + H2O → D-glucuronate + thiomethyl-conjugate-acetaminophen in the cytosol. glucuronide-thiomethyl-acetaminophen conjugate beta-glucuronidase, encoded by 1125634.3.2106_56.peg.
- ATP [cytosol] + H2O [cytosol] + potassium [periplasm] → ADP [cytosol] + H+ [periplasm] + potassium [cytosol] + phosphate [cytosol]. H+/K+ Gastric/Non-Gastric P-ATPase And ABC ATPase, periplasmatic (EC 3.6.3.10, 3.6.3.12), no gene assigned.
- H2O + Hesperetin 3,7-Diglucuronide → D-glucuronate + Hesperetin 7-O-Glucuronide (Aglycone Of Hesperidin) in the cytosol. Hesperetin 3 7-Diglucuronide beta-glucuronidase, encoded by 1125634.3.2106_56.peg.
- H2O + Hesperetin 7-O-Glucuronide (Aglycone Of Hesperidin) → D-glucuronate + Hesperetin in the cytosol. Hesperetin 7-O-Glucuronide (Aglycone Of Hesperidin) beta-glucuronidase, encoded by 1125634.3.2106_56.peg.
- H2O + Hesperetin 3,7-Diglucuronide → D-glucuronate + Hesperetin 3-O-Glucuronide (Aglycone Of Hesperidin) in the cytosol. Hesperetin 3 7-Diglucuronide beta-glucuronidase, encoded by 1125634.3.2106_56.peg.
- H2O + Hesperetin 3-O-Glucuronide (Aglycone Of Hesperidin) → D-glucuronate + Hesperetin in the cytosol. Hesperetin 3-O-Glucuronide (Aglycone Of Hesperidin) beta-glucuronidase, encoded by 1125634.3.2106_56.peg.
- H2O + Hesperetin 3-O-Glucuronide 7-Sulfate → D-glucuronate + H+ + Hesperetin 7-O-Sulfate in the cytosol. Hesperetin 3-O-Glucuronide 7-Sulfate beta-glucuronidase, encoded by 1125634.3.2106_56.peg.
- H2O + Hesperetin 7-O-Glucuronide 3-Sulfate → D-glucuronate + H+ + Hesperetin 3-O-Sulfate in the cytosol. Hesperetin 7-O-Glucuronide 3-Sulfate beta-glucuronidase, encoded by 1125634.3.2106_56.peg.
- H2O + ibuprofen acyl glucuronide → D-glucuronate + H+ + ibuprofen-S in the cytosol. ibuprofen acyl glucuronide beta-glucuronidase, encoded by 1125634.3.2106_56.peg.
- H2O + Indomethacin Glucuronide → D-glucuronate + H+ + Indomethacin in the cytosol. Indomethacin Glucuronide beta-glucuronidase, encoded by 1125634.3.2106_56.peg.
- H2O + Indanyl Glucuronide M1 → D-glucuronate + H+ + Indinavir in the cytosol. Indanyl Glucuronide M1 beta-glucuronidase, encoded by 1125634.3.2106_56.peg.
- Acetyl-CoA + Isoniazid ⇌ N-Acetylisoniazid + CoA in the cytosol. 5-aminosalicylic acid acetylation, encoded by 1125634.3.1966_48.peg.
- H2O + Isosorbide 5-Mononitrate 2-Beta-D-Glucuronide → D-glucuronate + Isosorbide 5-Mononitrate in the cytosol. Isosorbide 5-Mononitrate 2-Beta-D-Glucuronide beta-glucuronidase, encoded by 1125634.3.2106_56.peg.
- H2O + Ketoprofen Glucuronide → D-glucuronate + H+ + Ketoprofen (2-(3-Benzoylphenyl)Propionic Acid) in the cytosol. Ketoprofen Glucuronide beta-glucuronidase, encoded by 1125634.3.2106_56.peg.
- H2O + Losartan-N1-glucuronide → D-glucuronate + H+ + Losartan in the cytosol. Losartan-N1-glucuronide beta-glucuronidase, encoded by 1125634.3.2106_56.peg.
- H2O + Losartan-M4 (glucuronide derivative) → D-glucuronate + H+ + Losartan-E3174/ losartan-M6 in the cytosol. Losartan-M4 (glucuronide derivative) beta-glucuronidase, encoded by 1125634.3.2106_56.peg.
- H2O + Losartan-N2-glucuronide / Losartan-M7 → D-glucuronate + H+ + Losartan in the cytosol. Losartan-N2-glucuronide / Losartan-M7 beta-glucuronidase, encoded by 1125634.3.2106_56.peg.
- H2O + Midazolam-Glucuronide → D-glucuronate + H+ + Midazolam in the cytosol. Midazolam-glucuronide beta-glucuronidase, encoded by 1125634.3.2106_56.peg.
- H2O + Midazolam Glucuronide → D-glucuronate + Midazolam in the cytosol. Midazolam Glucuronide beta-glucuronidase, encoded by 1125634.3.2106_56.peg.
- H2O + Misonidazole Glucuronide → D-glucuronate + Misonidazole in the cytosol. Misonidazole Glucuronide beta-glucuronidase, encoded by 1125634.3.2106_56.peg.
- H2O + Morphine 3-Glucuronide → D-glucuronate + H+ + Morphine in the cytosol. Morphine 3-Glucuronide beta-glucuronidase, encoded by 1125634.3.2106_56.peg.
- H2O + Morphine 6-Glucuronide → D-glucuronate + H+ + Morphine in the cytosol. Morphine 6-Glucuronide beta-glucuronidase, encoded by 1125634.3.2106_56.peg.
- H2O + Metronidazole Beta-D-Glucuronide → D-glucuronate + Metronidazole in the cytosol. Metronidazole Beta-D-Glucuronide beta-glucuronidase, encoded by 1125634.3.2106_56.peg.
- H2O + Nisoldipine (M5) Glucuronide → D-glucuronate + H+ + Nisoldipine (M5) in the cytosol. Nisoldipine (M5) Glucuronide beta-glucuronidase, encoded by 1125634.3.2106_56.peg.
- H2O + H+ + Norverapamil Glucuronide → D-glucuronate + Norverapamil in the cytosol. Norverapamil Glucuronide beta-glucuronidase, encoded by 1125634.3.2106_56.peg.
- Norverapamil [cytosol] → Norverapamil [periplasm]. beta-glucuronidase reaction product export Norverapamil, periplasmatic, no gene assigned.
- 3 H+ [periplasm] + 3 NADPH [cytosol] + Nitrazepam, Benzalin, Neozepam [periplasm] ⇌ 7-Amino Nitrozepam [periplasm] + 2 H2O [periplasm] + 3 NADP+ [cytosol]. Nitrazepam Microbiota nitroreduction, periplasmatic, no gene assigned.
- N-Hydroxylated Phenacetin Glucuronide + H2O → N-Hydroxylated Phenacetin + D-glucuronate in the cytosol. N-Hydroxylated Phenacetin Glucuronide beta-glucuronidase, encoded by 1125634.3.2106_56.peg.
- H2O + O-Desmethylepigalantamine Glucuronide → D-glucuronate + O-Desmethylepigalantamine in the cytosol. O-Desmethylepigalantamine Glucuronide beta-glucuronidase, encoded by 1125634.3.2106_56.peg.
- H2O + O-Desmethylgalantamine Glucuronide → D-glucuronate + O-Desmethylgalantamine in the cytosol. O-Desmethylgalantamine Glucuronide beta-glucuronidase, encoded by 1125634.3.2106_56.peg.
- H2O + Etravarine Monohydroxylated Glucuronide (M7) → D-glucuronate + H+ + Etravarine Monohydroxylated (M1, M2, M3) in the cytosol. Etravarine Monohydroxylated Glucuronide (M7) beta-glucuronidase, encoded by 1125634.3.2106_56.peg.
- H2O + Phenobarbital O-Glucuronide → D-glucuronate + P-Hydroxyphenobarbital in the cytosol. Phenobarbital O-Glucuronide beta-glucuronidase, encoded by 1125634.3.2106_56.peg.
- H2O + 3-(3-Hydroxyphenyl)Propionate Glucuronide → D-glucuronate + p-hydroxyphenylpropionic acid in the cytosol. 3-(3-Hydroxyphenyl)Propionate Glucuronide beta-glucuronidase, encoded by 1125634.3.2106_56.peg.
- H2O + Phenacetin Glucuronide → N-Hydroxylated Phenacetin + D-glucuronate in the cytosol. Phenacetin Glucuronide beta-glucuronidase, encoded by 1125634.3.2106_56.peg.
- H2O + Probenecid Acyl Beta-D-Glucuronide → D-glucuronate + H+ + Probenecid in the cytosol. Probenecid Acyl Beta-D-Glucuronide beta-glucuronidase, encoded by 1125634.3.2106_56.peg.
- H2O + Prontosil Glucuronide → D-glucuronate + Prontosil in the cytosol. Prontosil Glucuronide beta-glucuronidase, encoded by 1125634.3.2106_56.peg.
- H2O + Propranolol Glucuronide → D-glucuronate + Propranolol in the cytosol. Propranolol Glucuronide beta-glucuronidase, encoded by 1125634.3.2106_56.peg.
- H2O + Paroxetine Mii Glucuronide → D-glucuronate + H+ + Paroxetine Mii in the cytosol. Paroxetine Mii Glucuronide beta-glucuronidase, encoded by 1125634.3.2106_56.peg.
- H2O + Paroxetine Mi Glucuronide → D-glucuronate + H+ + Paroxetine Mi in the cytosol. Paroxetine Mi Glucuronide beta-glucuronidase, encoded by 1125634.3.2106_56.peg.
- 2 H2O + pitavastatin-glucuronide → 2 D-glucuronate + 2 H+ + pitavastatin in the cytosol. pitavastatin-glucuronide beta-glucuronidase, encoded by 1125634.3.2106_56.peg.
- H2O + pravastatin glucuronide → D-glucuronate + pravastatin in the cytosol. pravastatin glucuronide beta-glucuronidase, encoded by 1125634.3.2106_56.peg.
- H2O + Lactam N-Glucuronide Of R406 → D-glucuronate + H+ + R406 in the cytosol. Lactam N-Glucuronide Of R406 beta-glucuronidase, encoded by 1125634.3.2106_56.peg.
- H2O + Glucuronide R529 → D-glucuronate + H+ + R529 in the cytosol. Glucuronide R529 beta-glucuronidase, encoded by 1125634.3.2106_56.peg.
- H2O + regorafenib-N-ß-glucuronide → D-glucuronate + H+ + Regorafenib in the cytosol. Regorafenib-glucuronide beta-glucuronidase, encoded by 1125634.3.2106_56.peg.
- H2O + Repaglinide Acyl-Beta-D-Glucuronide → D-glucuronate + H+ + Repaglinide in the cytosol. Repaglinide Acyl-Beta-D-Glucuronide beta-glucuronidase, encoded by 1125634.3.2106_56.peg.
- H2O + SKF 104557 Carbamyl Glucuronide → CO2 + D-glucuronate + H+ + SKF 104557 (N-Despropyl Ropinirole) in the cytosol. SKF 104557 Carbamyl Glucuronide beta-glucuronidase, encoded by 1125634.3.2106_56.peg.
- H2O + SKF 96990 Glucuronide → D-glucuronate + SKF 96990 in the cytosol. SKF 96990 Glucuronide beta-glucuronidase, encoded by 1125634.3.2106_56.peg.
- H2O + SKF 89124 Glucuronide → D-glucuronate + Hydroxy Ropinirole in the cytosol. SKF 89124 Glucuronide beta-glucuronidase, encoded by 1125634.3.2106_56.peg.
- 2 H2O + rosuvastatin-glucuronide → 2 D-glucuronate + 2 H+ + rosuvastatin in the cytosol. rosuvastatin-glucuronide beta-glucuronidase, encoded by 1125634.3.2106_56.peg.
- R-6-Hydroxywarfarin Glucuronate + H2O → R-6-Hydroxywarfarin + D-glucuronate + 2 H+ in the cytosol. R-6-Hydroxywarfarin Glucuronate beta-glucuronidase, encoded by 1125634.3.2106_56.peg.
- R-7-Hydroxy Warfarin Glucuronate + H2O → R-7-Hydroxywarfarin + D-glucuronate + 2 H+ in the cytosol. R-7-Hydroxy Warfarin Glucuronate beta-glucuronidase, encoded by 1125634.3.2106_56.peg.
- R-8-Hydroxywarfarin Glucuronate + H2O → R-8-Hydroxywarfarin + D-glucuronate + 2 H+ in the cytosol. R-8-Hydroxywarfarin Glucuronate beta-glucuronidase, encoded by 1125634.3.2106_56.peg.
- H2O + SCH 488128 → Ezetimibe + D-glucuronate in the cytosol. SCH 488128 beta-glucuronidase, encoded by 1125634.3.2106_56.peg.
- H2O + SCH 57871 Glucuronide → D-glucuronate + SCH 57871 in the cytosol. SCH 57871 Glucuronide beta-glucuronidase, encoded by 1125634.3.2106_56.peg.
- 2-Demethylmenaquinol 8 [cytosol] + selenate [periplasm] → 2-Demethylmenaquinone 8 [cytosol] + H2O [periplasm] + selenite [periplasm]. Selenate reductase (2-demethylmenaquinone), periplasmatic, no gene assigned.
- Menaquinol 8 [cytosol] + selenate [periplasm] → H2O [periplasm] + Menaquinone 8 [cytosol] + selenite [periplasm]. Selenate reductase (Menaquinol), periplasmatic, no gene assigned.
- H2O + Nw 1689 Acyl Glucuronide → D-glucuronate + H+ + Nw 1689 (N-Dealkylated Safinamide) in the cytosol. Nw 1689 Acyl Glucuronide beta-glucuronidase, encoded by 1125634.3.2106_56.peg.
- H2O + Sulfathiazole Glucuronide → D-glucuronate + Sulfathiazole in the cytosol. Sulfathiazole Glucuronide beta-glucuronidase, encoded by 1125634.3.2106_56.peg.
- H2O + simvastatin-acyl-glucuronide → D-glucuronate + H+ + simvastatin dihydroxy acid form in the cytosol. simvastatin-acyl-glucuronide beta-glucuronidase, encoded by 1125634.3.2106_56.peg.
- H2O + 2-Sulfamoylacetylphenol Glucuronide → D-glucuronate + H+ + 2-Sulfamoylacetylphenol in the cytosol. 2-Sulfamoylacetylphenol Glucuronide beta-glucuronidase, encoded by 1125634.3.2106_56.peg.
- H2O + SN38 glucuronide → D-glucuronate + H+ + SN-38 in the cytosol. SN38 glucuronide beta-glucuronidase, encoded by 1125634.3.2106_56.peg.
- H2O + Sulfinpyrazone Glucuronide → D-glucuronate + Sulfinpyrazone in the cytosol. Sulfinpyrazone Glucuronide beta-glucuronidase, encoded by 1125634.3.2106_56.peg.
- H2O + Sulfinpyrazone Sulfone Glucuronide → D-glucuronate + Sulfinpyrazone Sulfone in the cytosol. Sulfinpyrazone Sulfone Glucuronide beta-glucuronidase, encoded by 1125634.3.2106_56.peg.
- H2O + Sitagliptin M3 (Ether Glucuronide Conjugate Of A Hydroxylated Derivative) → D-glucuronate + Sitagliptin in the cytosol. Sitagliptin M3 (Ether Glucuronide Conjugate Of A Hydroxylated Derivative) beta-glucuronidase, encoded by 1125634.3.2106_56.peg.
- H2O + H+ + Sitagliptin M4 (N-Carbomyl Glucuronide Conjugate) → CO2 + D-glucuronate + Sitagliptin in the cytosol. Sitagliptin M4 (N-Carbomyl Glucuronide Conjugate) beta-glucuronidase, encoded by 1125634.3.2106_56.peg.
- S-4-Hydroxywarfarin Glucuronate + H2O → S-4-Hydroxywarfarin + D-glucuronate + 2 H+ in the cytosol. S-4-Hydroxywarfarin Glucuronate beta-glucuronidase, encoded by 1125634.3.2106_56.peg.
- S-6-Hydroxywarfarin Glucuronate + H2O → S-6-Hydroxywarfarin + D-glucuronate + 2 H+ in the cytosol. S-6-Hydroxywarfarin Glucuronate beta-glucuronidase, encoded by 1125634.3.2106_56.peg.
- H2O + N-(2-Methyl-3-Chlorophenyl)-Anthranilic Acid → D-glucuronate + H+ + Tolfenamic Acid in the cytosol. N-(2-Methyl-3-Chlorophenyl)-Anthranilic Acid beta-glucuronidase, encoded by 1125634.3.2106_56.peg.
- H2O + Troglitazone Glucuronide → D-glucuronate + Troglitazone in the cytosol. Troglitazone Glucuronide beta-glucuronidase, encoded by 1125634.3.2106_56.peg.
- 2 H+ [periplasm] + NADH [cytosol] + NADP+ [cytosol] → 2 H+ [cytosol] + NAD+ [cytosol] + NADPH [cytosol]. NAD(P) transhydrogenase, periplasmatic (EC 1.6.1.1), no gene assigned.
- H2O + N-(2-Hydroxymethyl-3-Chlorophenyl)-Anthranilic Acid → D-glucuronate + H+ + Tolfenamic Acid 2 in the cytosol. N-(2-Hydroxymethyl-3-Chlorophenyl)-Anthranilic Acid beta-glucuronidase, encoded by 1125634.3.2106_56.peg.
- H2O + N-(2-Hydroxymethyl-3-Chloro-4-Hydroxyphenyl)-Anthranilic Acid → D-glucuronate + H+ + Tolfenamic Acid 2A in the cytosol. N-(2-Hydroxymethyl-3-Chloro-4-Hydroxyphenyl)-Anthranilic Acid beta-glucuronidase, encoded by 1125634.3.2106_56.peg.
- H2O + N-(2-Formyl-3-Chlorophenyl) Anthranilic Acid → D-glucuronate + H+ + Tolfenamic Acid 3 in the cytosol. N-(2-Formyl-3-Chlorophenyl) Anthranilic Acid beta-glucuronidase, encoded by 1125634.3.2106_56.peg.
- H2O + Tolfenamic Acid M4A → D-glucuronate + H+ + Tolfenamic Acid 1A in the cytosol. Tolfenamic Acid M4A beta-glucuronidase, encoded by 1125634.3.2106_56.peg.
- H2O + N-(2-Methyl-3- Chloro-4-Hydroxyphenyl)-Anthranilic Acid → D-glucuronate + H+ + Tolfenamic Acid 1A in the cytosol. N-(2-Methyl-3- Chloro-4-Hydroxyphenyl)-Anthranilic Acid beta-glucuronidase, encoded by 1125634.3.2106_56.peg.
- H2O + Tolfenamic Acid M5A → D-glucuronate + Tolfenamic Acid 1B in the cytosol. Tolfenamic Acid M5A beta-glucuronidase, encoded by 1125634.3.2106_56.peg.
- H2O + Tolfenamic Acid M5B → D-glucuronate + N-(2-Methyl-3-Chloro-5-Hydroxyphenyl)-Anthranilic Acid in the cytosol. Tolfenamic Acid M5B beta-glucuronidase, encoded by 1125634.3.2106_56.peg.
- H2O + N-(2-Methyl-3-Chloro-5-Hydroxyphenyl)-Anthranilic Acid → D-glucuronate + H+ + Tolfenamic Acid 1B in the cytosol. N-(2-Methyl-3-Chloro-5-Hydroxyphenyl)-Anthranilic Acid beta-glucuronidase, encoded by 1125634.3.2106_56.peg.
- H2O + N-(2-Carboxy-3-Chlorophenyl)-Anthranilic Acid → D-glucuronate + H+ + Tolfenamic Acid 4 in the cytosol. N-(2-Carboxy-3-Chlorophenyl)-Anthranilic Acid beta-glucuronidase, encoded by 1125634.3.2106_56.peg.
- H2O + N-(2-Methyl-3-Chloro-4-Metoxyphenyl)-Anthranilic Acid → D-glucuronate + H+ + Tolfenamic Acid 1X in the cytosol. N-(2-Methyl-3-Chloro-4-Metoxyphenyl)-Anthranilic Acid beta-glucuronidase, encoded by 1125634.3.2106_56.peg.
- H2O + Telmisartan Glucuronide → D-glucuronate + H+ + Telmisartan in the cytosol. Telmisartan Glucuronide beta-glucuronidase, encoded by 1125634.3.2106_56.peg.
- H2O + Tolcapone N-Acetyl Amino Glucuronide → D-glucuronate + Tolcapone N-Acetyl Amino Metabolite in the cytosol. Tolcapone N-Acetyl Amino Glucuronide beta-glucuronidase, encoded by 1125634.3.2106_56.peg.
- H2O + Tolcapone Amine Glucuronide → D-glucuronate + Tolcapone Amine Derivative in the cytosol. Tolcapone Amine Glucuronide beta-glucuronidase, encoded by 1125634.3.2106_56.peg.
- H2O + Tolcapone 3-Beta-D-Glucuronide → D-glucuronate + Tolcapone in the cytosol. Tolcapone 3-Beta-D-Glucuronide beta-glucuronidase, encoded by 1125634.3.2106_56.peg.
- H2O + Tempol 1-O-Glucuronide And 4-O-Glucoside → D-glucuronate + H+ + Tempol 4-O-Glucoside in the cytosol. Tempol 1-O-Glucuronide And 4-O-Glucoside beta-glucuronidase, encoded by 1125634.3.2106_56.peg.
- H2O + Tempol 4-O-Glucuronide → D-glucuronate + H+ + Tempol Hydroxylamine in the cytosol. Tempol 4-O-Glucuronide beta-glucuronidase, encoded by 1125634.3.2106_56.peg.
- H2O + thiomethyl-sulphoxide-acetaminophen-glucuronide → D-glucuronate + thiomethyl-sulphoxide-conjugate-acetaminophen in the cytosol. thiomethyl-sulphoxide-acetaminophen-glucuronide beta-glucuronidase, encoded by 1125634.3.2106_56.peg.
- 2 S-Adenosyl-L-homocysteine + Eltrombopag M3 (Glucuronide Conjugate) + 4 H+ + 2 NADH → 2 S-Adenosyl-L-methionine + D-glucuronate + 2 NAD+ + Sb-611855 (Intermediate Of M3) in the cytosol. Eltrombopag M3 (Glucuronide Conjugate) beta-glucuronidase, encoded by 1125634.3.2106_56.peg.
- S-Adenosyl-L-methionine + glucuronide-conjugate of 3-methoxy-acetaminophen + H2O → 3-methoxy-acetaminophen + S-Adenosyl-L-homocysteine + D-glucuronate + H+ in the cytosol. glucuronide-conjugate of 3-methoxy-acetaminophen beta-glucuronidase, encoded by 1125634.3.2106_56.peg.

Subsystem: Drug metabolism